One subsystem of AGORA 1.03 Clostridium bifermentans ATCC 19299, a genome-scale metabolic model of Clostridium bifermentans ATCC 19299: 3 reactions and 4 genes.

1. Acetyl Coenzyme A Carboxylase, EC 6.4.1.2
   Acetyl-CoA + ATP + Bicarbonate -> ADP + H+ + Malonyl-CoA + phosphate  (cytosol)
   Genes: g.208271.CDS.1199

2. Malonyl Coenzyme A-Acp Transacylase, EC 2.3.1.-, 2.3.1.0, 2.3.1.39
   acyl carrier protein + Malonyl-CoA <-> CoA + Malonyl-[acyl-carrier protein]  (cytosol)
   Genes: g.208271.CDS.2988

3. Acetyl Coenzyme A Acp Transacylase, EC 2.3.1.-, 2.3.1.179, 2.3.1.180
   acyl carrier protein + Acetyl-CoA <-> Acetyl-ACP + CoA  (cytosol)
   Genes: g.208271.CDS.2482 and g.208271.CDS.2617

Genes: g.208271.CDS.1199, g.208271.CDS.2482, g.208271.CDS.2617, g.208271.CDS.2988

Subsystem: Fatty acid oxidation